Cardiolipin Biosynthesis CL(i-14:0/i-17:0/i-12:0/i-16:0) (SMP0063346, PW064305)

Organism: Homo sapiens
Category: Disease

Summary
Cardiolipin (CL) is an important component of the inner mitochondrial membrane where it constitutes about 20% of the total lipid composition. It is essential for the optimal function of numerous enzymes that are involved in mitochondrial energy metabolism. (Wikipedia) Cardiolipin biosynthesis occurs mainly in the mitochondria, but there also exists an alternative synthesis route for CDP-diacylglycerol that takes place in the endoplasmic reticulum. This second route may supplement this pathway. All membrane-localized enzymes are coloured dark green in the image. First, dihydroxyacetone phosphate (or glycerone phosphate) from glycolysis is used by the cytosolic enzyme glycerol-3-phosphate dehydrogenase [NAD(+)] to synthesize sn-glycerol 3-phosphate. Second, the mitochondrial outer membrane enzyme glycerol-3-phosphate acyltransferase esterifies an acyl-group to the sn-1 position of sn-glycerol 3-phosphate to form 1-acyl-sn-glycerol 3-phosphate (lysophosphatidic acid or LPA). Third, the enzyme 1-acyl-sn-glycerol-3-phosphate acyltransferase converts LPA into phosphatidic acid (PA or 1,2-diacyl-sn-glycerol 3-phosphate) by esterifying an acyl-group to the sn-2 position of the glycerol backbone. PA is then transferred to the inner mitochondrial membrane to continue cardiolipin synthesis. Fourth, magnesium-dependent phosphatidate cytidylyltransferase catalyzes the conversion of PA into CDP-diacylglycerol. Fifth, CDP-diacylglycerol--glycerol-3-phosphate 3-phosphatidyltransferase synthesizes phosphatidylglycerophosphate (PGP). Sixth, phosphatidylglycerophosphatase and protein-tyrosine phosphatase dephosphorylates PGP to form phosphatidylglycerol (PG). Last, cardiolipin synthase catalyzes the synthesis of cardiolipin by transferring a phosphatidyl group from a second CDP-diacylglycerol to PG. It requires a divalent metal cation cofactor. Newly synthesized cardiolipins undergo remodeling, a process carried out by the enzyme tafazzin. A mutated tafazzin gene disrupts this post-synthetic remodeling and causes Barth syndrome (BTHS), an X-linked human disease (PMID: 16973164). BTHS patients seem to lack acyl specificity and consequently, many potential cardiolipin species can exist (PMID: 16226238).

Reactions and transport
1. NADH + Dihydroxyacetone phosphate + Hydrogen Ion => NAD + Glycerol 3-phosphate; catalyst: Glycerol-3-phosphate dehydrogenase [NAD(+)], cytoplasmic (GPD1)
2. Isotetradecanoyl-CoA + Glycerol 3-phosphate => Coenzyme A + LPA(i-14:0/0:0); catalyst: Glycerol-3-phosphate acyltransferase 1, mitochondrial (GPAM)
3. LPA(i-14:0/0:0) + Isoheptadecanoyl-CoA => Coenzyme A + PA(i-14:0/i-17:0); catalyst: 1-acyl-sn-glycerol-3-phosphate acyltransferase epsilon (AGPAT5)
4. Cytidine triphosphate + PA(i-14:0/i-17:0) => CDP-DG(i-14:0/i-17:0) + Pyrophosphate; catalyst: Phosphatidate cytidylyltransferase 2 (CDS2); EC 2.7.7.41
5. CDP-DG(i-14:0/i-17:0) + Glycerol 3-phosphate => Cytidine monophosphate + PGP(i-14:0/i-17:0); catalyst: CDP-diacylglycerol--glycerol-3-phosphate 3-phosphatidyltransferase, mitochondrial (PGS1); EC 2.7.8.5
6. PGP(i-14:0/i-17:0) + Water => PG(i-14:0/i-17:0) + Phosphate; catalyst: Phosphatidylglycerophosphatase and protein-tyrosine phosphatase 1 (PTPMT1)
7. CDP-DG(i-12:0/i-16:0) + PG(i-14:0/i-17:0) => Cytidine monophosphate + CL(i-14:0/i-17:0/i-12:0/i-16:0); catalyst: Cardiolipin synthase (CRLS1)

Linked pathways
Glycolysis via Dihydroxyacetone phosphate

Proteins
Phosphatidate cytidylyltransferase 2 (CDS2, O95674); Cardiolipin synthase (CRLS1, Q9UJA2); CDP-diacylglycerol--glycerol-3-phosphate 3-phosphatidyltransferase, mitochondrial (PGS1, Q32NB8); Glycerol-3-phosphate acyltransferase 1, mitochondrial (GPAM, Q9HCL2); Glycerol-3-phosphate dehydrogenase [NAD(+)], cytoplasmic (GPD1, P21695); Phosphatidylglycerophosphatase and protein-tyrosine phosphatase 1 (PTPMT1, Q8WUK0); 1-acyl-sn-glycerol-3-phosphate acyltransferase epsilon (AGPAT5, Q9NUQ2)

Metabolites
CDP-DG(i-12:0/i-16:0); CDP-DG(i-14:0/i-17:0); CL(i-14:0/i-17:0/i-12:0/i-16:0); Coenzyme A; Cytidine monophosphate; Cytidine triphosphate; Dihydroxyacetone phosphate; Glycerol 3-phosphate; Hydrogen Ion; Isoheptadecanoyl-CoA; Isotetradecanoyl-CoA; LPA(i-14:0/0:0); NAD; NADH; PA(i-14:0/i-17:0); PG(i-14:0/i-17:0); PGP(i-14:0/i-17:0); Phosphate; Pyrophosphate; Water

References
PMID 16678169, PMID 21173190, PMID 22409430, PMID 18238778, PMID 16460752, PMID 24549054, PMID 7772607, PMID 14702039, PMID 17974005